KBase model GCF_000828835.1: Glycerophospholipid metabolism
Organism: Thioploca ingrica
48 reactions and 12 genes.
The model file names no subsystems; reactions are grouped by the subsystem or pathway that their identifiers have in BiGG, VMH, KEGG or MetaCyc, so a group may be only a fragment of its pathway.

reaction | equation | compartment | EC | gene rule | PMID
rxn08669_c0: Glycerophosphodiester phosphodiesterase (Glycerophosphoglycerol) | H2O + Glycerophosphoglycerol → H+ + Glycerol-3-phosphate + Glycerol | cytosol | 3.1.4.46 | THII_RS19100 | -
rxn00612_c0: sn-Glycerol-3-phosphate:NADP+ 2-oxidoreductase | NADP + Glycerol-3-phosphate ⇌ NADPH + H+ + Glycerone-phosphate | cytosol | 1.1.1.94 | THII_RS12850 | -
rxn00611_c0: sn-Glycerol-3-phosphate:NAD+ 2-oxidoreductase | NAD + Glycerol-3-phosphate ⇌ NADH + H+ + Glycerone-phosphate | cytosol | 1.1.1.8, 1.1.1.94 | THII_RS12850 | -
rxn08551_c0: glycerol-3-phosphate acyltransferase (C18:0) | H+ + Glycerol-3-phosphate + Octadecanoyl-ACP → ACP + 1-octadecanoyl-sn-glycerol 3-phosphate | cytosol | 2.3.1.15 | THII_RS19480 | -
rxn08088_c0: 1-octadecanoyl-sn-glycerol 3-phosphate O-acyltransferase (n-C18:0) | 2 H+ + Octadecanoyl-ACP + 1-octadecanoyl-sn-glycerol 3-phosphate → ACP + 1,2-dioctadecanoyl-sn-glycerol 3-phosphate | cytosol | 2.3.1.51 | THII_RS10580 and THII_RS00110 and THII_RS05660 | -
rxn08311_c0: CDP-diacylglycerol synthetase (n-C18:0) | CTP + 1,2-dioctadecanoyl-sn-glycerol 3-phosphate ⇌ PPi + H+ + CDP-1,2-dioctadecanoylglycerol | cytosol | 2.7.7.41 | THII_RS00105 and THII_RS08550 | -
rxn09210_c0: Phosphatidylserine syntase (n-C18:0) | L-Serine + CDP-1,2-dioctadecanoylglycerol → CMP + 2 H+ + phosphatidylserine dioctadecanoyl | cytosol | 2.7.8.8 | THII_RS11485 | -
rxn09202_c0: Phosphatidylserine decarboxylase (n-C18:0) | 2 H+ + phosphatidylserine dioctadecanoyl ⇌ CO2 + phosphatidylethanolamine dioctadecanoyl | cytosol | 4.1.1.65 | THII_RS04640 | -
rxn09113_c0: Phosphatidylglycerol synthase (n-C18:0) | Glycerol-3-phosphate + CDP-1,2-dioctadecanoylglycerol ⇌ CMP + Phosphatidylglycerophosphate dioctadecanoyl | cytosol | 2.7.8.5 | THII_RS00100 and THII_RS02810 | -
rxn09106_c0: phosphatidylglycerol phosphate phosphatase (n-C18:0) | H2O + Phosphatidylglycerophosphate dioctadecanoyl → Phosphate + H+ + Phosphatidylglycerol dioctadecanoyl | cytosol | 3.1.3.27 | - | -
rxn09111_c0: Phosphatidylglycerol synthase (n-C16:0) | Glycerol-3-phosphate + CDP-1,2-dihexadecanoylglycerol ⇌ CMP + Phosphatidylglycerophosphate dihexadecanoyl | cytosol | 2.7.8.5 | THII_RS00100 and THII_RS02810 | -
rxn09114_c0: Phosphatidylglycerol synthase (n-C18:1) | Glycerol-3-phosphate + CDP-1,2-dioctadec-11-enoylglycerol ⇌ CMP + Phosphatidylglycerophosphate dioctadec-11-enoyl | cytosol | 2.7.8.5 | THII_RS00100 and THII_RS02810 | -
rxn08546_c0: glycerol-3-phosphate acyltransferase (C12:0) | Glycerol-3-phosphate + Dodecanoyl-ACP → ACP + 1-dodecanoyl-sn-glycerol 3-phosphate | cytosol | 2.3.1.15 | THII_RS19480 | -
rxn08083_c0: 1-tetradecanoyl-sn-glycerol 3-phosphate O-acyltransferase (n-C12:0) | H+ + Dodecanoyl-ACP + 1-dodecanoyl-sn-glycerol 3-phosphate → ACP + 1,2-didodecanoyl-sn-glycerol 3-phosphate | cytosol | 2.3.1.51 | THII_RS10580 and THII_RS00110 and THII_RS05660 | -
rxn08306_c0: CDP-diacylglycerol synthetase (n-C12:0) | CTP + 1,2-didodecanoyl-sn-glycerol 3-phosphate ⇌ PPi + H+ + CDP-1,2-didodecanoylglycerol | cytosol | 2.7.7.41 | THII_RS00105 and THII_RS08550 | -
rxn09205_c0: Phosphatidylserine syntase (n-C12:0) | L-Serine + CDP-1,2-didodecanoylglycerol → CMP + 2 H+ + phosphatidylserine didodecanoyl | cytosol | 2.7.8.8 | THII_RS11485 | -
rxn09197_c0: Phosphatidylserine decarboxylase (n-C12:0) | 2 H+ + phosphatidylserine didodecanoyl ⇌ CO2 + phosphatidylethanolamine didodecanoyl | cytosol | 4.1.1.65 | THII_RS04640 | -
rxn09108_c0: Phosphatidylglycerol synthase (n-C12:0) | Glycerol-3-phosphate + CDP-1,2-didodecanoylglycerol ⇌ CMP + Phosphatidylglycerophosphate didodecanoyl | cytosol | 2.7.8.5 | THII_RS00100 and THII_RS02810 | -
rxn08547_c0: glycerol-3-phosphate acyltransferase (C14:0) | Glycerol-3-phosphate + Myristoyl-ACP → ACP + 1-tetradecanoyl-sn-glycerol 3-phosphate | cytosol | 2.3.1.15 | THII_RS19480 | -
rxn08084_c0: 1-tetradecanoyl-sn-glycerol 3-phosphate O-acyltransferase (n-C14:0) | H+ + Myristoyl-ACP + 1-tetradecanoyl-sn-glycerol 3-phosphate → ACP + 1,2-ditetradecanoyl-sn-glycerol 3-phosphate | cytosol | 2.3.1.51 | THII_RS10580 and THII_RS00110 and THII_RS05660 | -
rxn08307_c0: CDP-diacylglycerol synthetase (n-C14:0) | CTP + 1,2-ditetradecanoyl-sn-glycerol 3-phosphate ⇌ PPi + H+ + CDP-1,2-ditetradecanoylglycerol | cytosol | 2.7.7.41 | THII_RS00105 and THII_RS08550 | -
rxn09206_c0: Phosphatidylserine syntase (n-C14:0) | L-Serine + CDP-1,2-ditetradecanoylglycerol → CMP + 2 H+ + phosphatidylserine ditetradecanoyl | cytosol | 2.7.8.8 | THII_RS11485 | -
rxn09198_c0: Phosphatidylserine decarboxylase (n-C14:0) | 2 H+ + phosphatidylserine ditetradecanoyl ⇌ CO2 + phosphatidylethanolamine ditetradecanoyl | cytosol | 4.1.1.65 | THII_RS04640 | -
rxn09109_c0: Phosphatidylglycerol synthase (n-C14:0) | Glycerol-3-phosphate + CDP-1,2-ditetradecanoylglycerol ⇌ CMP + Phosphatidylglycerophosphate ditetradecanoyl | cytosol | 2.7.8.5 | THII_RS00100 and THII_RS02810 | -
rxn08552_c0: glycerol-3-phosphate acyltransferase (C18:1) | 2 H+ + Glycerol-3-phosphate + Octadecenoyl-ACP → ACP + 1-octadec-11-enoyl-sn-glycerol 3-phosphate | cytosol | 2.3.1.15 | THII_RS19480 | -
rxn08089_c0: 1-octadec-7-enoyl-sn-glycerol 3-phosphate O-acyltransferase (n-C18:1) | H+ + Octadecenoyl-ACP + 1-octadec-11-enoyl-sn-glycerol 3-phosphate → ACP + 1,2-dioctadec-11-enoyl-sn-glycerol 3-phosphate | cytosol | 2.3.1.51 | THII_RS10580 and THII_RS00110 and THII_RS05660 | -
rxn08312_c0: CDP-diacylglycerol synthetase (n-C18:1) | CTP + 1,2-dioctadec-11-enoyl-sn-glycerol 3-phosphate ⇌ PPi + H+ + CDP-1,2-dioctadec-11-enoylglycerol | cytosol | 2.7.7.41 | THII_RS00105 and THII_RS08550 | -
rxn09211_c0: Phosphatidylserine syntase (n-C18:1) | L-Serine + CDP-1,2-dioctadec-11-enoylglycerol → CMP + 2 H+ + phosphatidylserine dioctadec-11-enoyl | cytosol | 2.7.8.8 | THII_RS11485 | -
rxn09203_c0: Phosphatidylserine decarboxylase (n-C18:1) | 2 H+ + phosphatidylserine dioctadec-11-enoyl ⇌ CO2 + phosphatidylethanolamine dioctadec-11-enoyl | cytosol | 4.1.1.65 | THII_RS04640 | -
rxn09110_c0: Phosphatidylglycerol synthase (n-C14:1) | Glycerol-3-phosphate + CDP-1,2-ditetradec-7-enoylglycerol ⇌ CMP + Phosphatidylglycerophosphate ditetradec-7-enoyl | cytosol | 2.7.8.5 | THII_RS00100 and THII_RS02810 | -
rxn08548_c0: glycerol-3-phosphate acyltransferase (C14:1) | 2 H+ + Glycerol-3-phosphate + Tetradecenoyl-ACP → ACP + 1-tetradec-7-enoyl-sn-glycerol 3-phosphate | cytosol | 2.3.1.15 | THII_RS19480 | -
rxn08085_c0: 1-tetradec-7-enoyl-sn-glycerol 3-phosphate O-acyltransferase (n-C14:1) | H+ + Tetradecenoyl-ACP + 1-tetradec-7-enoyl-sn-glycerol 3-phosphate → ACP + 1,2-ditetradec-7-enoyl-sn-glycerol 3-phosphate | cytosol | 2.3.1.51 | THII_RS10580 and THII_RS00110 and THII_RS05660 | -
rxn08308_c0: CDP-diacylglycerol synthetase (n-C14:1) | CTP + 1,2-ditetradec-7-enoyl-sn-glycerol 3-phosphate ⇌ PPi + H+ + CDP-1,2-ditetradec-7-enoylglycerol | cytosol | 2.7.7.41 | THII_RS00105 and THII_RS08550 | -
rxn09207_c0: Phosphatidylserine syntase (n-C14:1) | L-Serine + CDP-1,2-ditetradec-7-enoylglycerol → CMP + 2 H+ + phosphatidylserine ditetradec-7-enoyl | cytosol | 2.7.8.8 | THII_RS11485 | -
rxn09199_c0: Phosphatidylserine decarboxylase (n-C14:1) | 2 H+ + phosphatidylserine ditetradec-7-enoyl ⇌ CO2 + phosphatidylethanolamine ditetradec-7-enoyl | cytosol | 4.1.1.65 | THII_RS04640 | -
rxn08550_c0: glycerol-3-phosphate acyltransferase (C16:1) | 2 H+ + Glycerol-3-phosphate + Hexadecenoyl-ACP → ACP + 1-hexadec-9-enoyl-sn-glycerol 3-phosphate | cytosol | 2.3.1.15 | THII_RS19480 | -
rxn08087_c0: 1-hexadec-7-enoyl-sn-glycerol 3-phosphate O-acyltransferase (n-C16:1) | H+ + Hexadecenoyl-ACP + 1-hexadec-9-enoyl-sn-glycerol 3-phosphate → ACP + 1,2-dihexadec-9-enoyl-sn-glycerol 3-phosphate | cytosol | 2.3.1.51 | THII_RS10580 and THII_RS00110 and THII_RS05660 | -
rxn08310_c0: CDP-diacylglycerol synthetase (n-C16:1) | CTP + 1,2-dihexadec-9-enoyl-sn-glycerol 3-phosphate ⇌ PPi + H+ + CDP-1,2-dihexadec-9-enoylglycerol | cytosol | 2.7.7.41 | THII_RS00105 and THII_RS08550 | -
rxn09209_c0: Phosphatidylserine syntase (n-C16:1) | L-Serine + CDP-1,2-dihexadec-9-enoylglycerol → CMP + 2 H+ + phosphatidylserine dihexadec-9-enoyl | cytosol | 2.7.8.8 | THII_RS11485 | -
rxn09201_c0: Phosphatidylserine decarboxylase (n-C16:1) | 2 H+ + phosphatidylserine dihexadec-9-enoyl ⇌ CO2 + phosphatidylethanolamine dihexadec-9enoyl | cytosol | 4.1.1.65 | THII_RS04640 | -
rxn09112_c0: Phosphatidylglycerol synthase (n-C16:1) | Glycerol-3-phosphate + CDP-1,2-dihexadec-9-enoylglycerol ⇌ CMP + Phosphatidylglycerophosphate dihexadec-9-enoyl | cytosol | 2.7.8.5 | THII_RS00100 and THII_RS02810 | -
rxn08549_c0: glycerol-3-phosphate acyltransferase (C16:0) | 2 H+ + Glycerol-3-phosphate + Palmitoyl-ACP → ACP + 1-hexadecanoyl-sn-glycerol 3-phosphate | cytosol | 2.3.1.15 | THII_RS19480 | -
rxn08086_c0: 1-hexadecanoyl-sn-glycerol 3-phosphate O-acyltransferase (n-C16:0) | H+ + Palmitoyl-ACP + 1-hexadecanoyl-sn-glycerol 3-phosphate → ACP + 1,2-dihexadecanoyl-sn-glycerol 3-phosphate | cytosol | 2.3.1.51 | THII_RS10580 and THII_RS00110 and THII_RS05660 | -
rxn08309_c0: CDP-diacylglycerol synthetase (n-C16:0) | CTP + 1,2-dihexadecanoyl-sn-glycerol 3-phosphate ⇌ PPi + H+ + CDP-1,2-dihexadecanoylglycerol | cytosol | 2.7.7.41 | THII_RS00105 and THII_RS08550 | -
rxn09208_c0: Phosphatidylserine syntase (n-C16:0) | L-Serine + CDP-1,2-dihexadecanoylglycerol → CMP + 2 H+ + phosphatidylserine dihexadecanoyl | cytosol | 2.7.8.8 | THII_RS11485 | -
rxn09200_c0: Phosphatidylserine decarboxylase (n-C16:0) | 2 H+ + phosphatidylserine dihexadecanoyl ⇌ CO2 + phosphatidylethanolamine dihexadecanoyl | cytosol | 4.1.1.65 | THII_RS04640 | -
rxn00758_c0: sn-Glycero-3-phosphocholine glycerophosphohydrolase | H2O + Glycerophosphocholine → H+ + Glycerol-3-phosphate + Choline | cytosol | 3.1.4.2, 3.1.4.46 | THII_RS19100 | -
rxn01073_c0: sn-Glycero-3-phosphoethanolamine glycerophosphohydrolase | H2O + Glycerophosphoethanolamine → H+ + Glycerol-3-phosphate + Aminoethanol | cytosol | 3.1.4.2, 3.1.4.46 | THII_RS19100 | -

Genes: THII_RS10580, THII_RS00110, THII_RS05660, THII_RS00105, THII_RS08550, THII_RS11485, THII_RS19100, THII_RS04640, THII_RS12850, THII_RS19480, THII_RS00100, THII_RS02810